Galactose metabolism in Saccharomyces cerevisiae S288C
Subsystem of The Consensus Genome-Scale Metabolic Model of Yeast (hongzhonglu/digital_cell_course), a genome-scale metabolic model of Saccharomyces cerevisiae S288C. It holds 7 reactions and 4 genes.

1. UTP-glucose-1-phosphate uridylyltransferase, EC 2.7.7.9
   D-glucose 1-phosphate + H+ + UTP ⇌ diphosphate + UDP-D-glucose  (cytoplasm)
   Genes: YHL012W or UGP1 [YKL035W]
   Evidence: PMID 7588797
   KEGG R00289; MetaNetX MNXR143121
   Note: MetaNetX ID curated (PR #220)

2. UDPglucose 4-epimerase, EC 5.1.3.2, 5.1.3.3
   UDP-D-glucose ⇌ UDP-D-galactose  (cytoplasm)
   Genes: GAL10 [YBR019C]
   KEGG R00291; MetaNetX MNXR143428
   Note: MetaNetX ID curated (PR #220) | KEGG ID curated (PR #220)

3. ATP:alpha-D-galactose 1-phosphotransferase
   ATP + alpha-D-Galactose → ADP + alpha-D-galactose 1-phosphate + H+  (cytoplasm)
   Genes: GAL3 [YDR009W]
   KEGG R01092; MetaNetX MNXR99985
   Note: added after new annotation (PR #142)

4. ATP:D-tagatose 6-phosphotransferase, EC 2.7.1.101
   ATP + D-tagatose → ADP + H+ + D-tagatofuranose 6-phosphate  (cytoplasm)
   KEGG R02927; MetaNetX MNXR107830
   Note: added after the Biolog update (PR #149); seed:rxn02094;D-tagatose_C Source

5. D-tagatose 6-phosphate 4-epimerase
   D-tagatofuranose 6-phosphate ⇌ D-fructose 6-phosphate  (cytoplasm)
   Note: added after the Biolog update (PR #149); D-tagatose_C Source

6. a-galactosidase (stachyose), EC 3.2.1.22
   H2O + stachyose → D-galactose + raffinose  (cytoplasm)
   KEGG R03634; MetaNetX MNXR100010
   Note: metabolites observed in metabolomics data (PR #156)

7. stachyose synthase, EC 2.4.1.-
   sucrose + stachyose → 2 raffinose  (cytoplasm)
   MetaNetX MNXR122225
   Note: metabolites observed in metabolomics data (PR #156)